# Lysine degradation - Bacillus amyloliquefaciens IT-45
KEGG pathway bami00310
Organism: Bacillus amyloliquefaciens IT-45 (Prokaryotes > Bacteria > Bacilli > Bacillus)
Derived from the reference map by orthology, which does not show that the pathway is active here.
Class: Metabolism > Amino acid metabolism

[Reactions]
* 5-Aminopentanoate <=> 5-Oxopentanoate. 5-Aminopentanoate + 2-Oxoglutarate <=> 5-Oxopentanoate + L-Glutamate (R02274, EC 2.6.1.48). Catalysed by 4-aminobutyrate aminotransferase / (S)-3-amino-2-methylpropionate transaminase / 5-aminovalerate transaminase: KSO_017615.
* 5-Oxopentanoate <=> Glutarate. 5-Oxopentanoate + NAD+ + H2O <=> Glutarate + NADH + H+ (R02401, EC 1.2.1.20). Catalysed by succinate-semialdehyde dehydrogenase / glutarate-semialdehyde dehydrogenase: KSO_017610.
* Acetoacetyl-CoA => Acetyl-CoA. 2 Acetyl-CoA <=> CoA + Acetoacetyl-CoA (R00238, EC 2.3.1.9). Catalysed by acetyl-CoA C-acetyltransferase: KSO_008170, KSO_014590.
* L-Lysine <=> D-Lysine (R00460, EC 5.1.1.10). Catalysed by amino-acid racemase: KSO_017005.
* [Dihydrolipoyllysine-residue succinyltransferase] S-glutaryldihydrolipoyllysine => Glutaryl-CoA. Glutaryl-CoA + Enzyme N6-(dihydrolipoyl)lysine <=> CoA + [Dihydrolipoyllysine-residue succinyltransferase] S-glutaryldihydrolipoyllysine (R02571, EC 2.3.1.61). Catalysed by 2-oxoglutarate dehydrogenase E2 component (dihydrolipoamide succinyltransferase): KSO_009805.
* Enzyme N6-(dihydrolipoyl)lysine => Enzyme N6-(lipoyl)lysine. Enzyme N6-(dihydrolipoyl)lysine + NAD+ <=> Enzyme N6-(lipoyl)lysine + NADH + H+ (R07618, EC 1.8.1.4). Catalysed by dihydrolipoyl dehydrogenase: acoL (KSO_015645), KSO_008225, KSO_012135.
* L-Lysine <=> (3S)-3,6-Diaminohexanoate (R00461, EC 5.4.3.2). Catalysed by lysine 2,3-aminomutase: KSO_009585.
* Acetoacetate + Butanoyl-CoA => Acetoacetyl-CoA. Butanoyl-CoA + Acetoacetate <=> Butanoic acid + Acetoacetyl-CoA (R01365, EC 2.8.3.9). Catalysed by acetate CoA/acetoacetate CoA-transferase alpha subunit: KSO_009565; acetate CoA/acetoacetate CoA-transferase beta subunit: KSO_009570.
* D-Lysine <=> 6-Amino-2-oxohexanoate. D-Lysine + 2-Oxo acid <=> 6-Amino-2-oxohexanoate + D-Amino acid (R02851, EC 2.6.1.21). Catalysed by D-alanine transaminase: KSO_014925.
* 4-Trimethylammoniobutanal => 4-Trimethylammoniobutanoate. 4-Trimethylammoniobutanal + NAD+ + H2O <=> 4-Trimethylammoniobutanoate + NADH + H+ (R03283, EC 1.2.1.3). Catalysed by aldehyde dehydrogenase (NAD+): KSO_005720, KSO_000645, KSO_009835.
